One carbon pool by folate - Borreliella afzelii HLJ01
KEGG pathway bafh00670
Organism: Borreliella afzelii HLJ01 (Prokaryotes > Bacteria > Spirochaetota > Borreliella)
Projected from a reference pathway through KEGG orthologs, so not all of it need apply to this organism.
Class: Metabolism > Metabolism of cofactors and vitamins

C1-unit interconversion, prokaryotes (module M00140, partly present):
(1) Tetrahydrofolate <=> 5,10-Methylenetetrahydrofolate. 5,10-Methylenetetrahydrofolate + Glycine + H2O <=> Tetrahydrofolate + L-Serine (R00945, EC 2.1.2.1). Catalysed by glycine hydroxymethyltransferase: glyA (BafHLJ01_0657).
(2) 5,10-Methylenetetrahydrofolate <=> 5,10-Methenyltetrahydrofolate. 5,10-Methylenetetrahydrofolate + NADP+ <=> 5,10-Methenyltetrahydrofolate + NADPH (R01220, EC 1.5.1.5). Catalysed by methylenetetrahydrofolate dehydrogenase (NADP+) / methenyltetrahydrofolate cyclohydrolase: folD (BafHLJ01_0028).
(3) 5,10-Methenyltetrahydrofolate <=> 10-Formyltetrahydrofolate. 5,10-Methenyltetrahydrofolate + H2O <=> 10-Formyltetrahydrofolate + H+ (R01655, EC 3.5.4.9). Catalysed by methylenetetrahydrofolate dehydrogenase (NADP+) / methenyltetrahydrofolate cyclohydrolase: folD.
(4) 10-Formyltetrahydrofolate <=> Tetrahydrofolate. Reaction R00943. No gene is listed for this step.

Further reactions:
* 10-Formyltetrahydrofolate => Tetrahydrofolate. L-Methionyl-tRNA + 10-Formyltetrahydrofolate <=> Tetrahydrofolate + N-Formylmethionyl-tRNA (R03940, EC 2.1.2.9). Catalysed by methionyl-tRNA formyltransferase: fmt (BafHLJ01_0067).
